Cardiolipin Biosynthesis CL(i-13:0/i-14:0/i-20:0/a-13:0) (SMP0057792, PW058717)

Organism: Homo sapiens
Category: Disease

Steps
1. NADH + Dihydroxyacetone phosphate + Hydrogen Ion => NAD + Glycerol 3-phosphate; enzyme: Glycerol-3-phosphate dehydrogenase [NAD(+)], cytoplasmic (GPD1)
2. Isotridecanoyl-CoA + Glycerol 3-phosphate => Coenzyme A + LPA(i-13:0/0:0); enzyme: Glycerol-3-phosphate acyltransferase 1, mitochondrial (GPAM)
3. LPA(i-13:0/0:0) + Isotetradecanoyl-CoA => Coenzyme A + PA(i-13:0/i-14:0); enzyme: 1-acyl-sn-glycerol-3-phosphate acyltransferase epsilon (AGPAT5)
4. Cytidine triphosphate + PA(i-13:0/i-14:0) => CDP-DG(i-13:0/i-14:0) + Pyrophosphate; enzyme: Phosphatidate cytidylyltransferase 2 (CDS2); EC 2.7.7.41
5. CDP-DG(i-13:0/i-14:0) + Glycerol 3-phosphate => Cytidine monophosphate + PGP(i-13:0/i-14:0); enzyme: CDP-diacylglycerol--glycerol-3-phosphate 3-phosphatidyltransferase, mitochondrial (PGS1); EC 2.7.8.5
6. Water + PGP(i-13:0/i-14:0) => Phosphate + PG(i-13:0/i-14:0); enzyme: Phosphatidylglycerophosphatase and protein-tyrosine phosphatase 1 (PTPMT1)
7. CDP-DG(i-20:0/a-13:0) + PG(i-13:0/i-14:0) => Cytidine monophosphate + CL(i-13:0/i-14:0/i-20:0/a-13:0); enzyme: Cardiolipin synthase (CRLS1)

Linked pathways
Glycolysis via Dihydroxyacetone phosphate

Proteins
Phosphatidate cytidylyltransferase 2 (CDS2, O95674); Cardiolipin synthase (CRLS1, Q9UJA2); CDP-diacylglycerol--glycerol-3-phosphate 3-phosphatidyltransferase, mitochondrial (PGS1, Q32NB8); Glycerol-3-phosphate acyltransferase 1, mitochondrial (GPAM, Q9HCL2); Glycerol-3-phosphate dehydrogenase [NAD(+)], cytoplasmic (GPD1, P21695); Phosphatidylglycerophosphatase and protein-tyrosine phosphatase 1 (PTPMT1, Q8WUK0); 1-acyl-sn-glycerol-3-phosphate acyltransferase epsilon (AGPAT5, Q9NUQ2)

Metabolites
CDP-DG(i-13:0/i-14:0); CDP-DG(i-20:0/a-13:0); CL(i-13:0/i-14:0/i-20:0/a-13:0); Coenzyme A; Cytidine monophosphate; Cytidine triphosphate; Dihydroxyacetone phosphate; Glycerol 3-phosphate; Hydrogen Ion; Isotetradecanoyl-CoA; Isotridecanoyl-CoA; LPA(i-13:0/0:0); NAD; NADH; PA(i-13:0/i-14:0); PG(i-13:0/i-14:0); PGP(i-13:0/i-14:0); Phosphate; Pyrophosphate; Water

Summary
Cardiolipin (CL) is an important component of the inner mitochondrial membrane where it constitutes about 20% of the total lipid composition. It is essential for the optimal function of numerous enzymes that are involved in mitochondrial energy metabolism. (Wikipedia) Cardiolipin biosynthesis occurs mainly in the mitochondria, but there also exists an alternative synthesis route for CDP-diacylglycerol that takes place in the endoplasmic reticulum. This second route may supplement this pathway. All membrane-localized enzymes are coloured dark green in the image. First, dihydroxyacetone phosphate (or glycerone phosphate) from glycolysis is used by the cytosolic enzyme glycerol-3-phosphate dehydrogenase [NAD(+)] to synthesize sn-glycerol 3-phosphate. Second, the mitochondrial outer membrane enzyme glycerol-3-phosphate acyltransferase esterifies an acyl-group to the sn-1 position of sn-glycerol 3-phosphate to form 1-acyl-sn-glycerol 3-phosphate (lysophosphatidic acid or LPA). Third, the enzyme 1-acyl-sn-glycerol-3-phosphate acyltransferase converts LPA into phosphatidic acid (PA or 1,2-diacyl-sn-glycerol 3-phosphate) by esterifying an acyl-group to the sn-2 position of the glycerol backbone. PA is then transferred to the inner mitochondrial membrane to continue cardiolipin synthesis. Fourth, magnesium-dependent phosphatidate cytidylyltransferase catalyzes the conversion of PA into CDP-diacylglycerol. Fifth, CDP-diacylglycerol--glycerol-3-phosphate 3-phosphatidyltransferase synthesizes phosphatidylglycerophosphate (PGP). Sixth, phosphatidylglycerophosphatase and protein-tyrosine phosphatase dephosphorylates PGP to form phosphatidylglycerol (PG). Last, cardiolipin synthase catalyzes the synthesis of cardiolipin by transferring a phosphatidyl group from a second CDP-diacylglycerol to PG. It requires a divalent metal cation cofactor. Newly synthesized cardiolipins undergo remodeling, a process carried out by the enzyme tafazzin. A mutated tafazzin gene disrupts this post-synthetic remodeling and causes Barth syndrome (BTHS), an X-linked human disease (PMID: 16973164). BTHS patients seem to lack acyl specificity and consequently, many potential cardiolipin species can exist (PMID: 16226238).

References
PMID 16678169, PMID 21173190, PMID 22409430, PMID 18238778, PMID 16460752, PMID 24549054, PMID 7772607, PMID 14702039, PMID 17974005